export in Arabidopsis thaliana
Subsystem of Arnold2014_WT_cold_Loopless (HAHerrmann/FluxSamplingCol0Fum2), a genome-scale metabolic model of Arabidopsis thaliana. It holds 89 reactions.

1. Export fatty acid precursor (Ex_MACP)
   Malonyl-acyl-carrier-protein -> H+, proton + Acyl-carrier protein  (chloroplast) Closed in the default model.

Boundary reactions, cytosol, leaves the system: O2, oxygen; Aspartate.

Boundary reactions, cytosol, closed by default: Alanine; Arginine; Asparagine; Cysteine; Glutamine; Glutamate; Glycine; Histidine; Isoleucine; Leucine; Lysine; Methionine; Phenylalanine; Proline; Serine; Threonine; Tryptophan; Tyrosine; Valine; Glucose; Fructose; Sucrose; Cellulose, 3 repeat units; Maltose; Trehalose.

Boundary reactions, chloroplast, closed by default: Alanine; Arginine; Asparagine; Aspartate; Cysteine; Glutamine; Glutamate; Glycine; Histidine; Isoleucine; Leucine; Lysine; Methionine; Phenylalanine; Proline; Serine; Threonine; Tryptophan; Tyrosine; Valine; Starch, X+3 glucose units.

Boundary reactions, mitochondrion, closed by default: Alanine; Arginine; Asparagine; Aspartate; Cysteine; Glutamine; Glutamate; Glycine; Histidine; Isoleucine; Leucine; Lysine; Methionine; Phenylalanine; Proline; Serine; Threonine; Tryptophan; Tyrosine; Valine.

Boundary reactions, peroxisome, closed by default: Alanine; Arginine; Asparagine; Cysteine; Glutamine; Glutamate; Glycine; Histidine; Isoleucine; Leucine; Lysine; Methionine; Phenylalanine; Proline; Serine; Threonine; Tryptophan; Tyrosine; Valine.

Boundary reactions, peroxisome, leaves the system: Aspartate.